Lysine degradation in an organism or community that the file does not name
Subsystem of MYb121 (Mvgnu/glyclact), a genome-scale metabolic model of an organism or community that the file does not name. It holds 5 reactions.
The model file names no subsystems; reactions are grouped by the subsystem or pathway that their identifiers have in BiGG, VMH, KEGG or MetaCyc, so a group may be only a fragment of its pathway.

- H2O + (S)-Methylmalonate semialdehyde + NAD+ <-> 2 H+ + Methylmalonate + NADH in the cytosol. ALDH_1, no gene assigned.
- (3S)-3,6-Diaminohexanoate -> (3S,5S)-3,5-diaminohexanoate + H+ in the cytosol. DH36M, no gene assigned.
- (3S,5S)-3,5-diaminohexanoate + H2O + NAD+ -> (S)-5-amino-3-oxohexanoate + NADH + Ammonium in the cytosol. DH35O, no gene assigned.
- (S)-5-amino-3-oxohexanoate + Acetyl-CoA + 3 H+ -> L-3-aminobutyryl-CoA + Acetoacetate in the cytosol. A53C, no gene assigned.
- L-3-aminobutyryl-CoA + H+ -> Crotonyl-CoA + Ammonium in the cytosol. AB3CL, no gene assigned.